Pentose and glucuronate interconversions in Levilactobacillus brevis
Subsystem of Lactobacillus brevis TMW 1.465 (Tjmoutinho/Lactobacillus), a genome-scale metabolic model of Levilactobacillus brevis. It holds 15 reactions and 25 genes.
The model file names no subsystems; reactions are grouped by the subsystem or pathway that their identifiers have in BiGG, VMH, KEGG or MetaCyc, so a group may be only a fragment of its pathway.

1. ATP:D-ribulose 5-phosphotransferase, EC 2.7.1.16, 2.7.1.47
   ATP + D-Ribulose <=> ADP + H+ + D-Ribulose5-phosphate  (cytosol)
   Genes: 1580__SBML_DOT5SBML_DOT__peg_._772 or 1580__SBML_DOT5SBML_DOT__peg_._372

2. D-xylose aldose-ketose-isomerase, EC 5.3.1.5
   Xylose <=> D-Lyxulose  (cytosol)
   Genes: 1580__SBML_DOT5SBML_DOT__peg_._1818 or 1580__SBML_DOT5SBML_DOT__peg_._2232

3. ATP:D-xylulose 5-phosphotransferase, EC 2.7.1.17
   ATP + D-Lyxulose <=> ADP + H+ + D-Xylulose5-phosphate  (cytosol)
   Genes: 1580__SBML_DOT5SBML_DOT__peg_._1242 or 1580__SBML_DOT5SBML_DOT__peg_._1817

4. L-ribulose-5-phosphate 4-epimerase, EC 5.1.3.4
   L-ribulose-5-phosphate <=> D-Xylulose5-phosphate  (cytosol)
   Genes: 1580__SBML_DOT5SBML_DOT__peg_._1244 or 1580__SBML_DOT5SBML_DOT__peg_._773

5. UTP:alpha-D-glucose-1-phosphate uridylyltransferase, EC 2.7.7.9
   UTP + Glucose-1-phosphate <=> PPi + UDP-glucose  (cytosol)
   Genes: 1580__SBML_DOT5SBML_DOT__peg_._1528

6. D-Galacturonate aldose-ketose-isomerase, EC 5.3.1.12
   D-Galacturonate <=> D-Tagaturonate  (cytosol)
   Genes: 1580__SBML_DOT5SBML_DOT__peg_._1858 or 1580__SBML_DOT5SBML_DOT__peg_._1874 or 1580__SBML_DOT5SBML_DOT__peg_._1882

7. D-Mannonate:NAD+ 5-oxidoreductase, EC 1.1.1.57
   NAD + D-Mannonate <=> NADH + H+ + D-Fructuronate  (cytosol)
   Genes: 1580__SBML_DOT5SBML_DOT__peg_._1869

8. D-glucuronate aldose-ketose-isomerase, EC 5.3.1.12
   Glucuronate <=> D-Fructuronate  (cytosol)
   Genes: 1580__SBML_DOT5SBML_DOT__peg_._1858 or 1580__SBML_DOT5SBML_DOT__peg_._1874 or 1580__SBML_DOT5SBML_DOT__peg_._1882

9. L-Arabitol:NADP+ 1-oxidoreductase, EC 1.1.1.21
   NADP + L-Lyxitol <=> NADPH + H+ + L-Arabinose  (cytosol)
   Genes: 1580__SBML_DOT5SBML_DOT__peg_._1807 or 1580__SBML_DOT5SBML_DOT__peg_._1901 or 1580__SBML_DOT5SBML_DOT__peg_._654

10. L-Arabinose aldose-ketose-isomerase, EC 5.3.1.4
   L-Arabinose <=> L-Ribulose  (cytosol)
   Genes: 1580__SBML_DOT5SBML_DOT__peg_._774 or 1580__SBML_DOT5SBML_DOT__peg_._849

11. ATP:L-ribulose 5-phosphotransferase, EC 2.7.1.16
   ATP + L-Ribulose <=> ADP + H+ + L-ribulose-5-phosphate  (cytosol)
   Genes: 1580__SBML_DOT5SBML_DOT__peg_._772

12. L-ribulose-5-phosphate 3-epimerase, EC 5.-.-.-, 5.1.3.1, 5.1.3.22
   L-ribulose-5-phosphate <=> L-Xylulose 5-phosphate  (cytosol)
   Genes: 1580__SBML_DOT5SBML_DOT__peg_._1618 or 1580__SBML_DOT5SBML_DOT__peg_._598

13. D-mannonate hydro-lyase, EC 4.2.1.8
   D-Mannonate => H2O + 2-keto-3-deoxygluconate  (cytosol)
   Genes: 1580__SBML_DOT5SBML_DOT__peg_._1862 or 1580__SBML_DOT5SBML_DOT__peg_._1870

14. 2-Dehydro-3-deoxy-D-gluconate:NAD+ 5-oxidoreductase, EC 1.1.1.125, 1.1.1.127
   NAD + 2-keto-3-deoxygluconate <=> NADH + H+ + 2,5-Diketo-3-deoxy-D-gluconate  (cytosol)
   Genes: (1580__SBML_DOT5SBML_DOT__peg_._1655 or 1580__SBML_DOT5SBML_DOT__peg_._1909) or (1580__SBML_DOT5SBML_DOT__peg_._1655 or 1580__SBML_DOT5SBML_DOT__peg_._1909)

15. L-xylulose 1-phosphate glycolaldehyde-lyase (glycerone-phosphate-forming), EC 4.1.2.19
   L-Xylulose 1-phosphate <=> Glycerone-phosphate + Glycolaldehyde  (cytosol)
   Genes: 1580__SBML_DOT5SBML_DOT__peg_._1954